One subsystem of Achromobacter xylosoxidans GCA_013282235.1 (cristalzucsd/Achromobacter_xylosoxidans), a genome-scale metabolic model of Achromobacter xylosoxidans: 5 reactions and 5 genes.
The model file names no subsystems; reactions are grouped by the subsystem or pathway that their identifiers have in BiGG, VMH, KEGG or MetaCyc, so a group may be only a fragment of its pathway.

reaction | equation | compartment | EC | gene rule | PMID
Glycerate kinase | ATP + (R)-Glycerate -> H+ + 3-Phospho-D-glycerate + ADP | cytoplasm | 2.7.1.31 | G_QKI71418__46__1 [QKI71418.1] | -
Dehydroglycine Hydratase | H+ + Dehydroglycine + H2O -> Glyoxylate + Ammonium | cytoplasm | - | G_QKI71338__46__1 [QKI71338.1] | -
Glycolate dehydrogenase (NAD) | H+ + Glyoxylate + NADH -> Glycolate + NAD+ | cytoplasm | 1.1.1.79, 1.1.1.26, 1.1.1.29 | G_QKI68301__46__1 [QKI68301.1] or G_QKI71324__46__1 [QKI71324.1] | -
Glycolate dehydrogenase (NADP) | H+ + Glyoxylate + NADPH -> Glycolate + NADP+ | cytoplasm | 1.1.1.79 | G_QKI68301__46__1 [QKI68301.1] or G_QKI71324__46__1 [QKI71324.1] | -
Glyoxalate carboligase | H+ + 2 Glyoxylate -> 2-Hydroxy-3-oxopropanoate + CO2 | cytoplasm | 4.1.1.47 | G_QKI70634__46__1 [QKI70634.1] | -

Subsystem: Glyoxylate Metabolism